Pathway: Butanoate metabolism - Escherichia coli O18:K1:H7 UTI89 (UPEC)
KEGG pathway eci00650
Organism: Escherichia coli O18:K1:H7 UTI89 (UPEC) (Prokaryotes > Bacteria > Enterobacteria > Escherichia)
Projected from a reference pathway through KEGG orthologs, so not all of it need apply to this organism.
Class: Metabolism > Carbohydrate metabolism

GABA (gamma-Aminobutyrate) shunt (module M00027, complete in this genome):
(1) L-Glutamate => 4-Aminobutanoate. L-Glutamate <=> 4-Aminobutanoate + CO2 (R00261, EC 4.1.1.15). Catalysed by glutamate decarboxylase: gadB (UTI89_C1707), gadA (UTI89_C4049).
(2) 4-Aminobutanoate <=> Succinate semialdehyde. 4-Aminobutanoate + 2-Oxoglutarate <=> Succinate semialdehyde + L-Glutamate (R01648, EC 2.6.1.19). Catalysed by 4-aminobutyrate aminotransferase / (S)-3-amino-2-methylpropionate transaminase / 5-aminovalerate transaminase: gabT (UTI89_C3017).
(3) Succinate semialdehyde => Succinate. Succinate semialdehyde + NAD+ + H2O <=> Succinate + NADH + H+ (R00713, EC 1.2.1.16, 1.2.1.24). Catalysed by succinate-semialdehyde dehydrogenase / glutarate-semialdehyde dehydrogenase: gabD (UTI89_C3016); succinate-semialdehyde dehydrogenase: yneI (UTI89_C1744). Alternatively: Succinate semialdehyde + NADP+ + H2O <=> Succinate + NADPH + H+ (R00714, EC 1.2.1.16, 1.2.1.79). Catalysed by succinate-semialdehyde dehydrogenase / glutarate-semialdehyde dehydrogenase: gabD; succinate-semialdehyde dehydrogenase: yneI.

Further reactions:
- Acetyl-CoA <=> Acetoacetyl-CoA. 2 Acetyl-CoA <=> CoA + Acetoacetyl-CoA (R00238, EC 2.3.1.9). Catalysed by acetyl-CoA C-acetyltransferase: atoB (UTI89_C2506), yqeF (UTI89_C3247).
- Acetoacetyl-CoA <=> Acetoacetate. Acetoacetyl-CoA + Acetate <=> Acetoacetate + Acetyl-CoA (R01359, EC 2.8.3.8). Catalysed by acetate CoA/acetoacetate CoA-transferase alpha subunit: atoD (UTI89_C2503); acetate CoA/acetoacetate CoA-transferase beta subunit: atoA (UTI89_C2504); acetate CoA-transferase: ydiF (UTI89_C1886).
- Succinate <=> Fumarate. Quinone + Succinate <=> Hydroquinone + Fumarate (R02164, EC 1.3.5.1). Catalysed by succinate dehydrogenase flavoprotein subunit: sdhA (UTI89_C0719); succinate dehydrogenase iron-sulfur subunit: sdhB (UTI89_C0720); succinate dehydrogenase cytochrome b subunit: sdhC (UTI89_C0717); succinate dehydrogenase membrane anchor subunit: sdhD (UTI89_C0718); succinate dehydrogenase flavoprotein subunit: frdA (UTI89_C4754); succinate dehydrogenase iron-sulfur subunit: frdB (UTI89_C4753); succinate dehydrogenase subunit C: frdC (UTI89_C4752); succinate dehydrogenase subunit D: frdD (UTI89_C4751).
- Pyruvate => Acetyl-CoA. Acetyl-CoA + Formate <=> CoA + Pyruvate (R00212, EC 2.3.1.54). Catalysed by formate C-acetyltransferase: pflB (UTI89_C0974), tdcE (UTI89_C3549).
- Pyruvate => (S)-2-Acetolactate. (S)-2-Acetolactate + CO2 <=> 2 Pyruvate (R00226, EC 2.2.1.6). Catalysed by acetolactate synthase I/II/III large subunit: ilvI (UTI89_C0085), ilvB (UTI89_C4227), ilvG (UTI89_C4324); acetolactate synthase I/III small subunit: ilvH (UTI89_C0086), ilvN (UTI89_C4226); acetolactate synthase II small subunit: ilvM (UTI89_C4325).
- Pyruvate => Acetyl-CoA. 2 Reduced ferredoxin + Acetyl-CoA + CO2 + 2 H+ <=> 2 Oxidized ferredoxin + Pyruvate + CoA (R01196, EC 1.2.7.1). Catalysed by pyruvate-ferredoxin/flavodoxin oxidoreductase: ydbK (UTI89_C1619).
- Butanal => Butanoyl-CoA. Butanal + CoA + NAD+ <=> Butanoyl-CoA + NADH + H+ (R01172, EC 1.2.1.10). Catalysed by acetaldehyde dehydrogenase (acetylating): UTI89_C4967; acetaldehyde dehydrogenase / alcohol dehydrogenase: adhE (UTI89_C1438).
- Butanoyl-CoA <=> Butanoic acid. Butanoyl-CoA + Acetate <=> Butanoic acid + Acetyl-CoA (R01179, EC 2.8.3.8). Catalysed by acetate CoA/acetoacetate CoA-transferase alpha subunit: atoD; acetate CoA/acetoacetate CoA-transferase beta subunit: atoA; acetate CoA-transferase: ydiF.
- Crotonoyl-CoA <=> (S)-3-Hydroxybutanoyl-CoA. (S)-3-Hydroxybutanoyl-CoA <=> Crotonoyl-CoA + H2O (R03026, EC 4.2.1.150, 4.2.1.17). Catalysed by short-chain-enoyl-CoA hydratase: UTI89_C4622, UTI89_C4811; 3-hydroxyacyl-CoA dehydrogenase / enoyl-CoA hydratase / 3-hydroxybutyryl-CoA epimerase: UTI89_C2625; 3-hydroxyacyl-CoA dehydrogenase / enoyl-CoA hydratase / 3-hydroxybutyryl-CoA epimerase / enoyl-CoA isomerase: fadB (UTI89_C4431).
- (S)-3-Hydroxybutanoyl-CoA <=> Acetoacetyl-CoA. (S)-3-Hydroxybutanoyl-CoA + NAD+ <=> Acetoacetyl-CoA + NADH + H+ (R01975, EC 1.1.1.35). Catalysed by 3-hydroxyacyl-CoA dehydrogenase / enoyl-CoA hydratase / 3-hydroxybutyryl-CoA epimerase: UTI89_C2625; 3-hydroxyacyl-CoA dehydrogenase / enoyl-CoA hydratase / 3-hydroxybutyryl-CoA epimerase / enoyl-CoA isomerase: fadB.
- (S)-3-Hydroxybutanoyl-CoA <=> (R)-3-Hydroxybutanoyl-CoA (R03276, EC 5.1.2.3). Catalysed by 3-hydroxyacyl-CoA dehydrogenase / enoyl-CoA hydratase / 3-hydroxybutyryl-CoA epimerase: UTI89_C2625; 3-hydroxyacyl-CoA dehydrogenase / enoyl-CoA hydratase / 3-hydroxybutyryl-CoA epimerase / enoyl-CoA isomerase: fadB.
- 4-Hydroxybutanoic acid <=> Succinate semialdehyde. 4-Hydroxybutanoic acid + NAD+ <=> Succinate semialdehyde + NADH + H+ (R01644, EC 1.1.1.61). Catalysed by 4-hydroxybutyrate dehydrogenase / sulfolactaldehyde 3-reductase: yihU (UTI89_C4463).

Compounds on the reference map, across all species:
Pyruvate; Acetyl-CoA; L-Glutamate; 2-Oxoglutarate; Succinate; Succinyl-CoA; Fumarate; Butanoyl-CoA; Acetoacetate; Succinate semialdehyde; Butanoic acid; Acetoacetyl-CoA; 4-Aminobutanoate; (S)-3-Hydroxy-3-methylglutaryl-CoA; (R)-Malate; Diacetyl; (R)-Acetoin; Crotonoyl-CoA; 4-Hydroxybutanoic acid; (R)-3-Hydroxybutanoate; (S)-3-Hydroxybutanoyl-CoA; Maleic acid; Butanal; (S)-Acetoin; Vinylacetyl-CoA; Glutaconyl-1-CoA; Butanoylphosphate; 2-Hydroxyglutarate; (R,R)-Butane-2,3-diol; (S,S)-Butane-2,3-diol; 2-Hydroxyglutaryl-CoA; (R)-3-Hydroxybutanoyl-CoA; (R)-3-((R)-3-Hydroxybutanoyloxy)butanoate; (S)-2-Acetolactate; 1-Butanol; Poly-beta-hydroxybutyrate; 3-Butynoate; 3-Butyn-1-al; 3-Butyn-1-ol; 4-Hydroxybutyryl-CoA; meso-2,3-Butanediol

Modules complete in this genome:
- GABA (gamma-Aminobutyrate) shunt (M00027)
